264.27 (emmamglass/Bacterial_Pathogens_GENRE_Database): Pyrimidine metabolism
Organism: Francisella tularensis subsp. novicida
63 reactions and 64 genes.
The model file names no subsystems; reactions are grouped by the subsystem or pathway that their identifiers have in BiGG, VMH, KEGG or MetaCyc, so a group may be only a fragment of its pathway.
The model names genes by KEGG entries, such as ftn:FTN_0956. These are probably homologs, not this organism's own genes.

reaction | equation | compartment | EC | gene rule | PMID
rxn27766_c: Cytidylate Kinase | CMP + ATP + H+ <=> CDP + ADP | cytosol | 2.7.4.14, 2.7.4.25 | ftn:FTN_0956 | -
rxn30430_c: 2'-Deoxycytidine diphosphate:oxidized-thioredoxin 2'-oxidoreductase | CDP + trdrd <=> H2O + dCDP + trdox | cytosol | 1.17.4.1 | wpi:WP0020 or ftn:FTN_0981 | -
rxn28376_c: Cytidylate Kinase | dCMP + ATP + H+ <=> dCDP + ADP | cytosol | 2.7.4.14, 2.7.4.25 | ftn:FTN_0956 | -
rxn01705_c: dCTP:cytidine 5'-phosphotransferase | Cytidine + dCTP <=> CMP + H+ + dCDP | cytosol | 2.7.1.48 | ftu:FTT_0702 or dva:DAD186_15460 | -
rxn01674_c: dCTP:uridine 5'-phosphotransferase | Uridine + dCTP <=> H+ + UMP + dCDP | cytosol | 2.7.1.48 | ftu:FTT_0702 or dva:DAD186_15460 | -
rxn32095_c: Ump Kinase | UMP + ATP + H+ <=> UDP + ADP | cytosol | 2.7.4.14, 2.7.4.22, 2.7.4.4 | ftn:FTN_0956 or ftu:FTT_0315 | -
rxn00715_c: ITP:uridine 5'-phosphotransferase | ITP + Uridine <=> IDP + H+ + UMP | cytosol | 2.7.1.48 | ftu:FTT_0702 or dva:DAD186_15460 | -
rxn00707_c: ITP:cytidine 5'-phosphotransferase | ITP + Cytidine <=> CMP + H+ + IDP | cytosol | 2.7.1.48 | ftu:FTT_0702 or dva:DAD186_15460 | -
rxn01679_c: dUTP:uridine 5'-phosphotransferase | dUTP + Uridine <=> dUDP + H+ + UMP | cytosol | 2.7.1.48 | ftu:FTT_0702 or dva:DAD186_15460 | -
rxn01370_c: dGTP:uridine 5'-phosphotransferase | dGTP + Uridine <=> dGDP + H+ + UMP | cytosol | 2.7.1.48 | ftu:FTT_0702 or dva:DAD186_15460 | -
rxn38833_c: GTP:uridine 5'-phosphotransferase | GTP + Uridine <=> GDP + H+ + UMP | cytosol | 2.7.1.48 | ftu:FTT_0702 or dva:DAD186_15460 | -
rxn00712_c: UTP:uridine 5'-phosphotransferase | UTP + Uridine <=> UDP + H+ + UMP | cytosol | 2.7.1.48 | ftu:FTT_0702 or dva:DAD186_15460 | -
rxn01516_c: dTTP:uridine 5'-phosphotransferase | Uridine + TTP <=> H+ + UMP + dTDP | cytosol | 2.7.1.48 | ftu:FTT_0702 or dva:DAD186_15460 | -
rxn38831_c: ATP:uridine 5'-phosphotransferase | ATP + Uridine <=> ADP + H+ + UMP | cytosol | 2.7.1.48 | ftu:FTT_0702 or dva:DAD186_15460 | -
rxn01129_c: dATP:uridine 5'-phosphotransferase | dATP + Uridine <=> H+ + UMP + dADP | cytosol | 2.7.1.48 | ftu:FTT_0702 or dva:DAD186_15460 | -
rxn01128_c: dATP:cytidine 5'-phosphotransferase | dATP + Cytidine <=> dADP + CMP + H+ | cytosol | 2.7.1.48 | ftu:FTT_0702 or dva:DAD186_15460 | -
rxn01515_c: dTTP:cytidine 5'-phosphotransferase | TTP + Cytidine <=> dTDP + CMP + H+ | cytosol | 2.7.1.48 | ftu:FTT_0702 or dva:DAD186_15460 | -
rxn33672_c: Thymidylate Kinase | ATP + H+ + dTMP <=> ADP + dTDP | cytosol | 2.7.4.12, 2.7.4.13, 2.7.4.9 | ftn:FTN_1598 | -
rxn32898_c: Dtdp Phosphotransferase | ATP + dTDP <=> ADP + TTP | cytosol | 2.7.4.6 | ftl:FTL_1310 | -
rxn01510_c: dGTP:cytidine 5'-phosphotransferase | dGTP + Cytidine <=> CMP + H+ + dGDP | cytosol | 2.7.1.48 | ftu:FTT_0702 or dva:DAD186_15460 | -
rxn01706_c: dUTP:cytidine 5'-phosphotransferase | dUTP + Cytidine <=> CMP + H+ + dUDP | cytosol | 2.7.1.48 | ftu:FTT_0702 or dva:DAD186_15460 | -
rxn30431_c: 2'-Deoxyuridine 5'-diphosphate:oxidized-thioredoxin | trdrd + UDP <=> trdox + H2O + dUDP | cytosol | 1.17.4.1 | wpi:WP0020 or ftn:FTN_0981 | -
rxn30447_c: ATP:dUMP phosphotransferase | ATP + H+ + dUMP <=> ADP + dUDP | cytosol | 2.7.4.4, 2.7.4.9 | ftn:FTN_1598 | -
rxn33340_c: Dudp Phosphotransferase | ATP + dUDP <=> ADP + dUTP | cytosol | 2.7.4.6 | ftl:FTL_1310 | -
rxn32257_c: Dutp Pyrophosphatase | H2O + dUTP => dUMP + PPi + 2 H+ | cytosol | 3.6.1.19, 3.6.1.23 | ftd:AS84_1032 or ftu:FTT_0319 or cst:CLOST_0588 or pbq:C3V37_07720 | -
rxn32556_c: 5,10-Methylenetetrahydrofolate:dUMP C-methyltransferase | 5-10-Methylenetetrahydrofolate + dUMP => dTMP + Dihydrofolate | cytosol | 2.1.1.45 | ftw:FTW_0717 | -
rxn01143_c: ATP:thymidine 5'-phosphotransferase | Thymidine + ATP <=> dTMP + ADP + H+ | cytosol | 2.7.1.21 | ftl:FTL_0890 | -
rxn01518_c: ATP:deoxyuridine 5'-phosphotransferase | ATP + Deoxyuridine <=> ADP + H+ + dUMP | cytosol | 2.7.1.21 | ftl:FTL_0890 | -
rxn32567_c: Dctp Deaminase | H2O + H+ + dCTP <=> NH3 + dUTP | cytosol | 3.5.4.13 | ftu:FTT_0993c | -
rxn32758_c: Thioredoxin Reductase (Nadph) | NADPH + H+ + trdox <=> NADP + trdrd | cytosol | 1.6.4.5, 1.8.1.9 | mkn:MKAN_27165 or cthm:CFE_1006 or ftd:AS84_97 or haly:HYG82_07210 or gfo:GFO_0376 | -
rxn32308_c: Dcdp Phosphotransferase | ATP + dCDP <=> ADP + dCTP | cytosol | 2.7.4.6 | ftl:FTL_1310 | -
rxn32981_c: ATP:CDP phosphotransferase | ATP + CDP <=> ADP + CTP | cytosol | 2.7.4.6 | ftl:FTL_1310 | -
rxn00407_c: CTP aminohydrolase | H2O + CTP + H+ <=> NH3 + UTP | cytosol | 3.5.4.13 | ftu:FTT_0993c | -
rxn00368_c: UTP:cytidine 5'-phosphotransferase | UTP + Cytidine <=> UDP + CMP + H+ | cytosol | 2.7.1.48 | ftu:FTT_0702 or dva:DAD186_15460 | -
rxn33242_c: CTP synthase | H2O + ATP + L-Glutamine + UTP => ADP + Phosphate + L-Glutamate + CTP + 2 H+ | cytosol | 6.3.4.2 | ftu:FTT_0374c | -
rxn32058_c: Utp:Ammonia Ligase (Adp-Forming) | ATP + NH3 + UTP => ADP + Phosphate + CTP + 2 H+ | cytosol | 6.3.4.2 | ftu:FTT_0374c | -
rxn33550_c: ATP:UDP phosphotransferase | ATP + UDP <=> ADP + UTP | cytosol | 2.7.4.6 | ftl:FTL_1310 | -
rxn05848_c: UTP:RNA uridylyltransferase | PPi => UTP | cytosol | 2.7.7.48, 2.7.7.52, 2.7.7.6 | ftu:FTT_0703 or ftu:FTT_0144 or coo:CCU_27490 or ftn:FTN_0264 or ftw:FTW_0446 or ftn:FTN_1567 | -
rxn05847_c: Ctp:Rna Cytidylyltransferase (Dna-Directed) | PPi => CTP | cytosol | 2.7.7.48, 2.7.7.6 | ftu:FTT_0703 or ftu:FTT_0144 or coo:CCU_27490 or ftn:FTN_0264 or ftw:FTW_0446 or ftn:FTN_1567 | -
rxn05818_c: Deoxycytidine Triphosphate:Dna Deoxynucleotidyltransferase (Dna-Directed) | PPi => dCTP | cytosol | 2.7.7.7 | ftu:FTT_0002 or ftn:FTN_0551 or cyt:cce_4945 or ftd:AS84_540 or fcf:FNFX1_1640 or rgn:RGna_12450 or ftn:FTN_0213 or sti:Sthe_0940 or psyg:AK825_04560 or ftl:FTL_1003 or mesp:C1M53_11155 or csh:Closa_3063 or ftn:FTN_0499 or rub:GBA63_17730 or fcf:FNFX1_0162 or mpn:MPN034 or sma:SAVERM_2004 | -
rxn05819_c: Deoxythymidine Triphosphate:Dna Deoxynucleotidyltransferase (Dna-Directed) | PPi => TTP | cytosol | 2.7.7.7 | ftu:FTT_0002 or ftn:FTN_0551 or cyt:cce_4945 or ftd:AS84_540 or fcf:FNFX1_1640 or rgn:RGna_12450 or ftn:FTN_0213 or sti:Sthe_0940 or psyg:AK825_04560 or ftl:FTL_1003 or mesp:C1M53_11155 or csh:Closa_3063 or ftn:FTN_0499 or rub:GBA63_17730 or fcf:FNFX1_0162 or mpn:MPN034 or sma:SAVERM_2004 | -
rxn00365_c: ATP:cytidine 5'-phosphotransferase | ATP + Cytidine <=> ADP + CMP + H+ | cytosol | 2.7.1.-, 2.7.1.213, 2.7.1.48 | ftu:FTT_0702 or dva:DAD186_15460 | -
rxn00369_c: GTP:cytidine 5'-phosphotransferase | GTP + Cytidine <=> GDP + CMP + H+ | cytosol | 2.7.1.-, 2.7.1.48 | ftu:FTT_0702 or dva:DAD186_15460 | -
rxn00714_c: P1,P4-Bis(5'-Uridyl)-Tetraphosphate Uridylohydrolase | UppppU + H2O => UTP + H+ + UMP | cytosol | 3.6.1.17 | bdc:DOE51_10590 | -
rxn05843_c: Polyribonucleotide:Phosphate Uridylyltransferase | Phosphate => UDP | cytosol | 2.7.7.8 | ftn:FTN_0609 | -
rxn05845_c: Polyribonucleotide:Phosphate Cytidylyltransferase | Phosphate => CDP | cytosol | 2.7.7.8 | ftn:FTN_0609 | -
rxn16149_c: 3-Hydroxypropionate:Nadp+ Oxidoreductase | Hydracrylic acid + NADP <=> 3-Oxopropanoate + NADPH + H+ | cytosol | 1.1.1.-, 1.1.1.298 | rti:DC20_03130 | -
rxn38243_c: OPRT | Orotidylic acid + PPi + H+ <=> Orotate + PRPP | cytosol | 2.4.2.10 | ftn:FTN_0529 | -
rxn29942_c: UMP diphosphorylase | Uracil + PRPP => PPi + H+ + UMP | cytosol | 2.4.2.9 | ftu:FTT_0716 | -
rxn31423_c: (S)-dihydroorotate:quinone oxidoreductase | Chinone + S-Dihydroorotate <=> Quinol + Orotate | cytosol | 1.3.5.2 | fcf:FNFX1_0044 | -
rxn01361_c: (S)-Dihydroorotate:Nad+ Oxidoreductase | NAD + S-Dihydroorotate <=> NADH + H+ + Orotate | cytosol | 1.3.1.14, 1.3.3.2 | mhaz:BHR79_06370 or tac:Ta0404 | -
rxn38060_c: CARBPSYN-RXN | H2O + 2 ATP + L-Glutamine + H2CO3 => 2 ADP + Phosphate + L-Glutamate + 2 H+ + Carbamoylphosphate | cytosol | 6.3.5.5 | sje:AAV35_002525 or ftu:FTT_1664 or ftd:AS84_676 or haxi:HAALTHF_04080n | -
rxn35448_c: ASPCARBTRANS-RXN | Carbamoylphosphate + L-Aspartate => N-Carbamoyl-L-aspartate + Phosphate + H+ | cytosol | 2.1.3.2 | ftu:FTT_1665 | -
rxn35449_c: Dihydroorotase | H+ + N-Carbamoyl-L-aspartate <=> S-Dihydroorotate + H2O | cytosol | 3.5.2.3 | ftd:AS84_673 | -
rxn15049_c: Cytidine-5'-Monophosphate Phosphoribohydrolase | H2O + CMP <=> Cytosine + alpha-D-Ribose 5-phosphate | cytosol | 3.2.2.10 | prr:AT705_21860 | -
rxn38244_c: ODCase | H+ + Orotidylic acid => CO2 + UMP | cytosol | 4.1.1.23 | ftn:FTN_0035 | -
rxn01800_c: Deoxycytidine aminohydrolase | Deoxycytidine + H2O + H+ <=> NH3 + Deoxyuridine | cytosol | 3.5.4.14, 3.5.4.5 | ftu:FTT_1327 | -
rxn01799_c: deoxyuridine:orthophosphate 2-deoxy-D-ribosyltransferase | Deoxyuridine + Phosphate <=> Uracil + deoxyribose-1-phosphate | cytosol | 2.4.2.1, 2.4.2.23, 2.4.2.3 | ftw:FTW_1473 or ftu:FTT_1326 | -
rxn01366_c: Uridine:Phosphate Alpha-D-Ribosyltransferase | Phosphate + Uridine <=> Uracil + Ribose 1-phosphate | cytosol | 2.4.2.2, 2.4.2.3 | ftu:FTT_1326 | -
rxn33463_c: Cytidine Deaminase | H2O + H+ + Cytidine <=> NH3 + Uridine | cytosol | 3.5.4.5 | ftu:FTT_1327 | -
rxn16794_c: (Z)-3-ureidoacrylate-peracid amidohydrolase | (2Z)-3-(carbamoylamino)prop-2-eneperoxoic acid + H2O <=> (2Z)-3-aminoprop-2-eneperoxoic acid + H+ + Carbamate | cytosol | 3.5.1.-, 3.5.1.110 | pds:CAY62_05685 | -
rxn16826_c: Ureidoacrylate Amidohydrolase | (2Z)-3-(carbamoylamino)prop-2-enoate + H2O => (2Z)-3-aminoprop-2-enoate + H+ + Carbamate | cytosol | 3.5.1.110 | pds:CAY62_05685 | -
rxn00107_c: Atp:2'-Deoxy-5-Hydroxymethylcytidine-5'-Diphosphate Phosphotransferase | 2'-Deoxy-5-hydroxymethylcytidine-5'-diphosphate + ATP <=> 2'-Deoxy-5-hydroxymethylcytidine-5'-triphosphate + ADP | cytosol | 2.7.4.6 | ftl:FTL_1310 | -